Organism: Saccharomyces cerevisiae S288C
Source: YMDB

Reactions of these enzymes among the pathway's metabolites:
1. PA(16:1(11Z)/20:1(13Z)) + Hydrogen Ion + Cytidine triphosphate => Pyrophosphate + CDP-DG(16:1(11Z)/20:1(13Z)); enzyme: Phosphatidate cytidylyltransferase (CDS1), Phosphatidate cytidylyltransferase, mitochondrial (TAM41)
2. CDP-DG(16:1(11Z)/20:1(13Z)) + Glycerol 3-phosphate => PGP(16:1(11Z)/20:1(13Z)) + Hydrogen Ion + Cytidine monophosphate; enzyme: CDP-diacylglycerol--glycerol-3-phosphate 3-phosphatidyltransferase (PGS1)
3. PGP(16:1(11Z)/20:1(13Z)) + Water => Phosphate + PG(16:1(11Z)/20:1(13Z)); enzyme: Phosphatidylglycerophosphatase GEP4, mitochondrial (GEP4)
4. PG(16:1(11Z)/20:1(13Z)) + CDP-DG(16:1(11Z)/20:1(13Z)) => Cytidine monophosphate + Hydrogen Ion + CL(16:1(11Z)/20:1(13Z)/16:1(11Z)/20:1(13Z)); enzyme: Cardiolipin synthase (CRD1)
5. CL(16:1(11Z)/20:1(13Z)/16:1(11Z)/20:1(13Z)) => 1-MLCL(0:0/16:0/16:0/16:0); enzyme: Cld1p (N1P9W4)
6. 2-MLCL(16:0/16:0/16:0/0:0) => CL(16:1(11Z)/20:1(13Z)/16:1(11Z)/20:1(13Z)); enzyme: Taz1p (N1NWI7)

Proteins:
Probable 1-acyl-sn-glycerol-3-phosphate acyltransferase (SLC1, YDL052C, P33333); Glycerol-3-phosphate O-acyltransferase 1 (GPT1, YBL011W, P32784); Glycerol-3-phosphate O-acyltransferase 2 (GPT2, YKR067W, P36148); Lysophospholipid acyltransferase (ALE1, YOR175C, Q08548); CDP-diacylglycerol--glycerol-3-phosphate 3-phosphatidyltransferase (PGS1, YCL004W, P25578); Phosphatidate cytidylyltransferase (CDS1, YBR029C, P38221); Cardiolipin synthase (CRD1, YDL142C, Q07560); Lipase 5 (TGL5, YOR081C, Q12043); Lipase 4 (TGL4, YKR089C, P36165); Phosphatidylglycerophosphatase GEP4, mitochondrial (GEP4, YHR100C, P38812); Taz1p (N1NWI7); Cld1p (N1P9W4); Mitochondrial distribution and morphology protein 35 (MDM35, YKL053C-A, O60200); Mitochondrial distribution and morphology protein 10 (MDM10, YAL010C, P18409); Maintenance of mitochondrial morphology protein 1 (MMM1, YLL006W, P41800); Mitochondrial distribution and morphology protein 34 (MDM34, YGL219C, P53083); Phosphatidate cytidylyltransferase, mitochondrial (TAM41, YGR046W, P53230); Protein UPS1, mitochondrial (UPS1, YLR193C, Q05776); Lysophosphatidic acid:oleoyl-CoA acyltransferase 1 (LOA1, YPR139C, Q06508); Mitochondrial distribution and morphology protein 12 (MDM12, YOL009C, Q92328)

Metabolites:
Coenzyme A; Glycerol 3-phosphate; Pyrophosphate; LPA(16:0/0:0); Cytidine triphosphate; Palmityl-CoA; Dihydroxyacetone phosphate; Cytidine monophosphate; NADPH; NADP; hexadec-2-enoyl-CoA; palmitoyl-CoA; hydron; water; phosphate; PA(16:0/16:1(9Z)); CL(16:1(11Z)/20:1(13Z)/16:1(11Z)/20:1(13Z)); 1-MLCL(0:0/16:0/16:0/16:0); 2-MLCL(16:0/16:0/16:0/0:0); CDP-DG(16:1(11Z)/20:1(13Z)); PA(16:1(11Z)/20:1(13Z)); PGP(16:1(11Z)/20:1(13Z)); PG(16:1(11Z)/20:1(13Z)); Glycerone phosphate

Pathway: Cardiolipin Biosynthesis CL(16:1(11Z)/20:1(13Z)/16:1(11Z)/20:1(13Z)) (PW012783)